Path2Models BMID000000141826: Dioxin degradation
Organism: Desulfotomaculum carboxydivorans (strain DSM 14880 / VKM B-2319 / CO-1-SRB)
4 reactions and 5 genes.
The model assigns no subsystems; reactions are grouped by the KEGG pathway of their KEGG reaction, so a group may be only a fragment of its pathway. Arrows are two-way because the pipeline did not curate directions.

1. acetaldehyde:NAD+ oxidoreductase (CoA-acetylating), EC 1.2.1.10
   H(+) + NADH(2-) + acetyl-CoA(4-) <-> CoA + acetaldehyde + NAD(+)  (intracellular)
   Genes: Desca_1928 or MetaCyc_GHXC_1996_MONOMER
   KEGG R00228

2. 4-hydroxy-2-oxopentanoate pyruvate-lyase (acetaldehyde-forming), EC 4.1.3.39
   pyruvate + acetaldehyde <-> 4-hydroxy-2-oxopentanoate  (intracellular)
   Genes: Desca_1927 or MetaCyc_GHXC_1995_MONOMER
   KEGG R00750

3. R02601, EC 4.2.1.-, 4.2.1.80
   H2O + 2-Hydroxy-2,4-pentadienoate <-> 4-hydroxy-2-oxopentanoate  (intracellular)
   Genes: MetaCyc_GHXC_1997_MONOMER
   KEGG R02601

4. 4-Oxalocrotonate carboxy-lyase, EC 4.1.1.77
   H(+) + (3E)-2-oxohex-3-enedioate <-> CO(2) + 2-Hydroxy-2,4-pentadienoate  (intracellular)
   Genes: MetaCyc_GHXC_1997_MONOMER
   KEGG R02602